# Cardiolipin Biosynthesis CL(18:2(9Z,12Z)/16:1(9Z)/22:5(7Z,10Z,13Z,16Z,19Z)/22:5(7Z,10Z,13Z,16Z,19Z)) (SMP0071204, PW072220)

Organism: Mus musculus
Category: Metabolic
Propagated by homology from PW030185

## Summary
Cardiolipin (CL) is an important component of the inner mitochondrial membrane where it constitutes about 20% of the total lipid composition. It is essential for the optimal function of numerous enzymes that are involved in mitochondrial energy metabolism (Wikipedia). Cardiolipin biosynthesis occurs mainly in the mitochondria, but there also exists an alternative synthesis route for CDP-diacylglycerol that takes place in the endoplasmic reticulum. This second route may supplement this pathway. All membrane-localized enzymes are coloured dark green in the image. First, dihydroxyacetone phosphate (or glycerone phosphate) from glycolysis is used by the cytosolic enzyme glycerol-3-phosphate dehydrogenase [NAD(+)] to synthesize sn-glycerol 3-phosphate. Second, the mitochondrial outer membrane enzyme glycerol-3-phosphate acyltransferase esterifies an acyl-group to the sn-1 position of sn-glycerol 3-phosphate to form 1-acyl-sn-glycerol 3-phosphate (lysophosphatidic acid or LPA). Third, the enzyme 1-acyl-sn-glycerol-3-phosphate acyltransferase converts LPA into phosphatidic acid (PA or 1,2-diacyl-sn-glycerol 3-phosphate) by esterifying an acyl-group to the sn-2 position of the glycerol backbone. PA is then transferred to the inner mitochondrial membrane to continue cardiolipin synthesis. Fourth, magnesium-dependent phosphatidate cytidylyltransferase catalyzes the conversion of PA into CDP-diacylglycerol. Fifth, CDP-diacylglycerol--glycerol-3-phosphate 3-phosphatidyltransferase synthesizes phosphatidylglycerophosphate (PGP). Sixth, phosphatidylglycerophosphatase and protein-tyrosine phosphatase dephosphorylates PGP to form phosphatidylglycerol (PG). Last, cardiolipin synthase catalyzes the synthesis of cardiolipin by transferring a phosphatidyl group from a second CDP-diacylglycerol to PG. It requires a divalent metal cation cofactor.

## Steps
1. NADH + Dihydroxyacetone phosphate + Hydrogen Ion => NAD + Glycerol 3-phosphate; catalysed by Glycerol-3-phosphate dehydrogenase [NAD(+)], cytoplasmic (Gpd1)
2. Linoleoyl-CoA + Glycerol 3-phosphate => Coenzyme A + LPA(18:2(9Z,12Z)/0:0); catalysed by Glycerol-3-phosphate acyltransferase 1, mitochondrial (Gpam)
3. LPA(18:2(9Z,12Z)/0:0) + Palmitoleyl-CoA => Coenzyme A + PA(18:2(9Z,12Z)/16:1(9Z)); catalysed by 1-acyl-sn-glycerol-3-phosphate acyltransferase epsilon (Agpat5)
4. Transport: PA(18:2(9Z,12Z)/16:1(9Z)) [Mitochondrial Outer Membrane] => PA(18:2(9Z,12Z)/16:1(9Z)) [Mitochondrial Inner Membrane]
5. Cytidine triphosphate + PA(18:2(9Z,12Z)/16:1(9Z)) => CDP-DG(18:2(9Z,12Z)/16:1(9Z)) + Pyrophosphate; catalysed by Phosphatidate cytidylyltransferase 2 (Cds2); EC 2.7.7.41
6. CDP-DG(18:2(9Z,12Z)/16:1(9Z)) + Glycerol 3-phosphate => Cytidine monophosphate + PGP(18:2(9Z,12Z)/16:1(9Z)); catalysed by CDP-diacylglycerol--glycerol-3-phosphate 3-phosphatidyltransferase, mitochondrial (Pgs1); EC 2.7.8.5
7. Water + PGP(18:2(9Z,12Z)/16:1(9Z)) => PG(18:2(9Z,12Z)/16:1(9Z)) + Phosphate; catalysed by Phosphatidylglycerophosphatase and protein-tyrosine phosphatase 1 (Ptpmt1)
8. PG(18:2(9Z,12Z)/16:1(9Z)) + CDP-DG(22:5(7Z,10Z,13Z,16Z,19Z)/22:5(7Z,10Z,13Z,16Z,19Z)) => Cytidine monophosphate + CL(18:2(9Z,12Z)/16:1(9Z)/22:5(7Z,10Z,13Z,16Z,19Z)/22:5(7Z,10Z,13Z,16Z,19Z)); catalysed by Cardiolipin synthase (CMP-forming) (Crls1)

## Linked pathways
Glycolysis via Dihydroxyacetone phosphate

## Proteins
Glycerol-3-phosphate acyltransferase 1, mitochondrial (Gpam, Q61586); Phosphatidylglycerophosphatase and protein-tyrosine phosphatase 1 (Ptpmt1, Q66GT5); CDP-diacylglycerol--glycerol-3-phosphate 3-phosphatidyltransferase, mitochondrial (Pgs1, Q8BHF7); Phosphatidate cytidylyltransferase 2 (Cds2, Q99L43); 1-acyl-sn-glycerol-3-phosphate acyltransferase epsilon (Agpat5, Q9D1E8); Cardiolipin synthase (CMP-forming) (Crls1, Q80ZM8); Glycerol-3-phosphate dehydrogenase [NAD(+)], cytoplasmic (Gpd1, P13707)

## Metabolites
CDP-DG(18:2(9Z,12Z)/16:1(9Z)); CDP-DG(22:5(7Z,10Z,13Z,16Z,19Z)/22:5(7Z,10Z,13Z,16Z,19Z)); CL(18:2(9Z,12Z)/16:1(9Z)/22:5(7Z,10Z,13Z,16Z,19Z)/22:5(7Z,10Z,13Z,16Z,19Z)); Coenzyme A; Cytidine monophosphate; Cytidine triphosphate; Dihydroxyacetone phosphate; Glycerol 3-phosphate; Hydrogen Ion; LPA(18:2(9Z,12Z)/0:0); Linoleoyl-CoA; NAD; NADH; PA(18:2(9Z,12Z)/16:1(9Z)); PG(18:2(9Z,12Z)/16:1(9Z)); PGP(18:2(9Z,12Z)/16:1(9Z)); Palmitoleyl-CoA; Phosphate; Pyrophosphate; Water

## References
PMID 22409430